Cell wall biosynthesis in Enterococcus faecium E1133
Subsystem of AGORA2 Enterococcus faecium E1133, a genome-scale metabolic model of Enterococcus faecium E1133, version 2.01. It holds 57 reactions and 26 genes.

1. CDP-glycerol polyglycerophosphate glycerophosphotransferase (CDPGLYCGPT)
   N-Acetyl-beta-D-mannosaminyl-1,4-N-acetyl-D- glucosaminyldiphosphoundecaprenol + 45 CDPglycerol ⇌ 45 CMP + 45 H+ + Prenol-45n teichoic acid  (cytosol)

2. D-alanine-polyphosphoribitol ligase (ALAPGPL)
   45 D-alanine + 45 ATP + Prenol-45n teichoic acid → 45 AMP + 45 H2O + 45 Diphosphate + Prenol-45n teichoic acid-alanine substituted  (cytosol)
   Genes: OGS_RS11400 and (OGS_RS11380 or OGS_RS11385) and OGS_RS11395 and OGS_RS11390

3. Teichoic acid D-alanine substituted export (TECAAE)
   Peptidoglycan polymer (n-1 subunits) + Prenol-45n teichoic acid-alanine substituted ⇌ glycerol teichoic acid (n=45), linked, D-ala substituted + Undecaprenyl phosphate  (cytosol)
   Genes: (OGS_RS11810 or OGS_RS04310) and OGS_RS11805

4. UDP-N-acetylglucosamine:undecaprenylphosphate N-acetylglucosamine -1-phosphate transferase (ACGAMT), EC 2.7.8.33
   UDP-N-acetyl-alpha-D-glucosamine(2-) + Undecaprenyl phosphate → UMP + Undecaprenyl diphospho N-acetyl-glucosamine  (cytosol)
   Genes: OGS_RS11755

5. Minor teichoic acid synthesis (n=30) (TECA4S)
   H2O + 30 UDP-N-acetyl-D-galactosamine(2-) + 30 UDPglucose ⇌ minor teichoic acid (acetylgalactosamine glucose phosphate, n=30) + 30 UDP + 30 UMP  (cytosol)

6. phospho-N-acetylmuramoyl-pentapeptide-transferase (gamma-glutamate) (PAPPT2), EC 2.7.8.13
   UDP-N-acetylmuramoyl-L-alanyl-gamma-D-glutamyl-L-lysyl-D-alanyl-D-alanine + Undecaprenyl phosphate → Undecaprenyl-diphospho-N-acetylmuramoyl-L-alanyl-gamma-D-glutamyl-L-lysyl-D-alanyl-D-alanine + UMP  (cytosol)
   Genes: OGS_RS11595

7. UDP-N-acetylglucosamine-N-acetylmuramyl-(pentapeptide)pyrophosphoryl-undecaprenol N-acetylglucosamine transferase (UAGPT2), EC 2.4.1.227
   Undecaprenyl-diphospho-N-acetylmuramoyl-L-alanyl-gamma-D-glutamyl-L-lysyl-D-alanyl-D-alanine + UDP-N-acetyl-alpha-D-glucosamine(2-) → H+ + Undecaprenyl-diphospho-N-acetylmuramoyl-(N-acetylglucosamine)-L-alanyl-gamma-D-glutamyl-L-lysyl-D-alanyl-D-alanine + UDP  (cytosol)
   Genes: OGS_RS11605

8. glutamine synthetase (uaaGgla) (GLNSP2), EC 6.3.1.2
   ATP + Ammonium + Undecaprenyl-diphospho-N-acetylmuramoyl-(N-acetylglucosamine)-L-alanyl-gamma-D-glutamyl-L-lysyl-D-alanyl-D-alanine → ADP + H+ + phosphate + Undecaprenyl-diphospho-N-acetylmuramoyl-(N-acetylglucosamine)-L-alanyl-D-isoglutaminyl-L-lysyl-D-alanyl-D-alanine  (cytosol)
   Genes: OGS_RS11220

9. phospho-N-acetylmuramoyl-pentapeptide-transferase (meso-2,6-diaminopimelate) (PAPPT3), EC 2.7.8.13
   Undecaprenyl phosphate + UDP-N-acetylmuramoyl-L-alanyl-D-glutamyl-meso-2,6-diaminopimeloyl-D-alanyl-D-alanine → Undecaprenyl-diphospho-N-acetylmuramoyl-L-alanyl-D-glutamyl-meso-2,6-diaminopimeloyl-D-alanyl-D-alanine + UMP  (cytosol)
   Genes: OGS_RS11595

10. UDP-N-acetylglucosamine-N-acetylmuramyl-(pentapeptide)pyrophosphoryl-undecaprenol N-acetylglucosamine transferase (UAGPT3), EC 2.4.1.227
   UDP-N-acetyl-alpha-D-glucosamine(2-) + Undecaprenyl-diphospho-N-acetylmuramoyl-L-alanyl-D-glutamyl-meso-2,6-diaminopimeloyl-D-alanyl-D-alanine → H+ + Undecaprenyl-diphospho-N-acetylmuramoyl-(N-acetylglucosamine)-L-ala-D-glu-meso-2,6-diaminopimeloyl-D-ala-D-ala + UDP  (cytosol)
   Genes: OGS_RS11605

11. glutamine synthetase (uaagmda) (GLNSP3), EC 6.3.1.2
   ATP + Ammonium + Undecaprenyl-diphospho-N-acetylmuramoyl-(N-acetylglucosamine)-L-ala-D-glu-meso-2,6-diaminopimeloyl-D-ala-D-ala → ADP + H+ + phosphate + Undecaprenyl-diphospho-N-acetylmuramoyl-(N-acetylglucosamine)-L-alanyl-D-glutaminyl-meso-2,6-diaminopimeloyl-D-alanyl-D-alanine  (cytosol)
   Genes: OGS_RS11220

12. Peptidoglycan subunit synthesis (PEPGLY)
   Peptidoglycan polymer (n-1 subunits) + H+ + Undecaprenyl-diphospho-N-acetylmuramoyl-(N-acetylglucosamine)-L-ala-D-glu-meso-2,6-diaminopimeloyl-D-ala-D-ala → Peptidoglycan polymer (n subunits) + CO2 + Undecaprenyl diphosphate  (cytosol)
   Genes: OGS_RS18980 or OGS_RS06900 or OGS_RS16150

13. undecaprenyl-diphosphatase (UDCPDP), EC 3.6.1.27
   H2O + Undecaprenyl diphosphate → H+ + phosphate + Undecaprenyl phosphate  (cytosol)
   Genes: OGS_RS07260

14. Teichoic acid glucose substituted export (TECAGE)
   Peptidoglycan polymer (n-1 subunits) + Prenol-45n teichoic acid-glucose substituted ⇌ glycerol teichoic acid (n=45), linked, glucose substituted + Undecaprenyl phosphate  (cytosol)
   Genes: (OGS_RS11810 or OGS_RS04310) and OGS_RS11805

15. Teichoic acid unsubstituted export (TECAUE)
   Peptidoglycan polymer (n-1 subunits) + Prenol-45n teichoic acid ⇌ glycerol teichoic acid (n=45), linked, unsubstituted + Undecaprenyl phosphate  (cytosol)
   Genes: (OGS_RS04310 or OGS_RS11810) and OGS_RS11805

16. Polyglycerol-phosphate alpha-glucosyltransferase (PGPGT)
   Prenol-45n teichoic acid + 45 UDPglucose ⇌ 45 H+ + Prenol-45n teichoic acid-glucose substituted + 45 UDP  (cytosol)

17. glucosamine-1-phosphate N-acetyltransferase (G1PACT), EC 2.3.1.157
   Acetyl-CoA + D-Glucosamine 1-phosphate → N-Acetyl-D-glucosamine 1-phosphate + CoA + H+  (cytosol)
   Genes: 1138890.3.1482_5_4.peg

18. glutamine synthetase (uaaAgld) (GLNSP1), EC 6.3.1.2
   ATP + Ammonium + Undecaprenyl-diphospho-N-acetylmuramoyl-(N-acetylglucosamine)-L-alanyl-D-glutamyl-L-lysyl-D-alanyl-D-alanine → ADP + H+ + phosphate + Undecaprenyl-diphospho-N-acetylmuramoyl-(N-acetylglucosamine)-L-alanyl-D-glutaminyl-L-lysyl-D-alanyl-D-alanine  (cytosol)
   Genes: OGS_RS11220

19. Hexadecanoyl(palmitoyl)-glycerol-3-phosphate O-acyltransferase (HDG3PACT)
   Glycerol 3-phosphate + fa6coa,Iso-C16:0 CoA Isohexadecanoyl-CoA ⇌ 1-hexadecanoyl-sn-glycerol 3-phosphate + CoA  (cytosol)
   Genes: OGS_RS07790 and OGS_RS18415

20. isoheptadecanoyl-UDP-glucosyltransferase (monoglucosyl) (IHDUDPMG)
   1,2-Diisoheptadecanoyl-sn-glycerol + UDPglucose ⇌ H+ + Monoglucosyl-1,2 diisoheptadecanoylglycerol + UDP  (cytosol)

21. isoheptadecanoyl-UDP-glucosyltransferase (diglucosyl) (IHDUDPG)
   Monoglucosyl-1,2 diisoheptadecanoylglycerol + UDPglucose ⇌ Diglucosyl-1,2 diisoheptadecanoylglycerol + H+ + UDP  (cytosol)

22. isoheptadecanoyl-lipoteichoic acid synthesis (n=24), linked, unsubstituted (TECA1SI17), EC 2.7.8.12
   24 CDPglycerol + Diglucosyl-1,2 diisoheptadecanoylglycerol ⇌ 24 CMP + 24 H+ + Isoheptadecanoyllipoteichoic acid (n=24), linked, unsubstituted  (cytosol)

23. Isoheptadecanoyl-lipoteichoic acid synthesis n=24 linked glucose substituted (TECA2SI17)
   Isoheptadecanoyllipoteichoic acid (n=24), linked, unsubstituted + 24 UDPglucose ⇌ 24 H+ + Isoheptadecanoyllipoteichoic acid (n=24), linked, glucose substituted + 24 UDP  (cytosol)

24. Isoheptadecanoyl-lipoteichoic acid synthesis n=24 unlinked D-alanine substituted (TECA3SI17)
   24 D-alanine + 24 ATP + Isoheptadecanoyllipoteichoic acid (n=24), linked, unsubstituted → 24 AMP + 24 H2O + Isoheptadecanoyllipoteichoic acid (n=24), linked, D-alanine substituted + 24 Diphosphate  (cytosol)
   Genes: OGS_RS11400

25. isoheptadecanoyl-lipoteichoic acid synthesis (n=24), linked, N-acetylglucosamine substituted (TECA5SI17), EC 2.7.8.-
   Isoheptadecanoyllipoteichoic acid (n=24), linked, unsubstituted + 24 UDP-N-acetyl-alpha-D-glucosamine(2-) ⇌ 24 H+ + Isoheptadecanoyllipoteichoic acid (n=24), linked, N-acetyl-D-glucosamine + 24 UDP  (cytosol)
   Genes: OGS_RS11755

26. phosphoglucosamine mutase (PGAMT), EC 5.4.2.10
   D-Glucosamine 1-phosphate ⇌ D-Glucosamine 6-phosphate  (cytosol)
   Genes: 1138890.3.289_3.peg or 1138890.3.952_3.peg

27. Stearoyl-glycerol-3-phosphate O-acyltransferase (SGAT)
   Glycerol 3-phosphate + Stearoyl-CoA (n-C18:0CoA) → 1-octadecanoyl-sn-glycerol 3-phosphate + CoA  (cytosol)
   Genes: OGS_RS07790 and OGS_RS18415

28. Stearoyl-UDP-glucosyltransferase monoglucosyl (SUDPMGT)
   1,2-Diacyl-sn-glycerol (dioctadecanoyl, n-C18:0) + UDPglucose → H+ + Monoglucosyl-1,2 distearoylglycerol + UDP  (cytosol)

29. Stearoyl-UDP-glucosyltransferase diglucosyl (SUDPDGT)
   Monoglucosyl-1,2 distearoylglycerol + UDPglucose → Diglucosyl-1,2 distearoylglycerol + H+ + UDP  (cytosol)

30. stearoyl-lipoteichoic acid synthesis (n=24), linked, unsubstituted (TECA1S180), EC 2.7.8.12
   24 CDPglycerol + Diglucosyl-1,2 distearoylglycerol ⇌ 24 CMP + 24 H+ + Stearoyllipoteichoic acid (n=24), linked, unsubstituted  (cytosol)

31. Stearoyl-lipoteichoic acsd synthesis n=24 linked glucose substituted (TECA2S180)
   Stearoyllipoteichoic acid (n=24), linked, unsubstituted + 24 UDPglucose ⇌ 24 H+ + Stearoyllipoteichoic acid (n=24), linked, glucose substituted + 24 UDP  (cytosol)

32. Stearoyl-lipoteichoic acid synthesis n=24 unlinked D-alanine substituted (TECA3S180)
   24 D-alanine + 24 ATP + Stearoyllipoteichoic acid (n=24), linked, unsubstituted → 24 AMP + 24 H2O + 24 Diphosphate + Stearoyllipoteichoic acid (n=24), linked, D-alanine substituted  (cytosol)
   Genes: OGS_RS11400

33. stearoyl-lipoteichoic acid synthesis (n=24), linked, N-acetylglucosamine substituted (TECA5S180), EC 2.7.8.-
   Stearoyllipoteichoic acid (n=24), linked, unsubstituted + 24 UDP-N-acetyl-alpha-D-glucosamine(2-) ⇌ 24 H+ + Stearoyllipoteichoic acid (n=24), linked, N-acetyl-D-glucosamine + 24 UDP  (cytosol)
   Genes: OGS_RS11755

34. Tetradecanoyl-CoA(myristoyl)-glycerol-3-phosphate O-acyltransferase (TDG3PACT)
   Glycerol 3-phosphate + Tetradecanoyl-CoA (n-C14:0CoA) ⇌ 1-tetradecanoyl-sn-glycerol 3-phosphate + CoA  (cytosol)
   Genes: OGS_RS18415 and OGS_RS07790

35. DTDP-4-Dehydrorhamnose 3, 5-Epimerase (TDPDRE), EC 5.1.3.13
   dTDP-4-dehydro-6-deoxy-alpha-D-glucose(2-) → dTDP-4-dehydro-6-deoxy-L-mannose(2-)  (cytosol)
   Genes: OGS_RS11780

36. anteisoheptadecanoyl-lipoteichoic acid synthesis (n=24), linked, unsubstituted (TECA1SAI17), EC 2.7.8.12
   24 CDPglycerol + Diglucosyl-1,2 dianteisoheptadecanoylglycerol ⇌ Anteisoheptadecanoyllipoteichoic acid (n=24), linked, unsubstituted + 24 CMP + 24 H+  (cytosol)

37. Anteisoheptadecanoyl-lipoteichoic acid synthesis n=24 linked glucose substituted (TECA2SAI17)
   Anteisoheptadecanoyllipoteichoic acid (n=24), linked, unsubstituted + 24 UDPglucose ⇌ Anteisoheptadecanoyllipoteichoic acid (n=24), linked, glucose substituted + 24 H+ + 24 UDP  (cytosol)

38. Anteisoheptadecanoyl-lipoteichoic acid synthesis n=24 unlinked D-alanine substituted (TECA3SAI17)
   Anteisoheptadecanoyllipoteichoic acid (n=24), linked, unsubstituted + 24 D-alanine + 24 ATP → Anteisoheptadecanoyllipoteichoic acid (n=24), linked, D-alanine substituted + 24 AMP + 24 H2O + 24 Diphosphate  (cytosol)
   Genes: OGS_RS11400

39. anteisoheptadecanoyl-lipoteichoic acid synthesis (n=24), linked, N-acetylglucosamine substituted (TECA5SAI17), EC 2.7.8.-
   Anteisoheptadecanoyllipoteichoic acid (n=24), linked, unsubstituted + 24 UDP-N-acetyl-alpha-D-glucosamine(2-) ⇌ Anteisoheptadecanoyllipoteichoic acid (n=24), linked, N-acetyl-D-glucosamine + 24 H+ + 24 UDP  (cytosol)
   Genes: OGS_RS11755

40. Myristoyl-lipoteichoic acid synthesis n=24 unlinked D-alanine substituted (TECA3S140)
   24 D-alanine + 24 ATP + Myristoyllipoteichoic acid (n=24), linked, unsubstituted → 24 AMP + 24 H2O + Myristoyllipoteichoic acid (n=24), linked, D-alanine substituted + 24 Diphosphate  (cytosol)
   Genes: OGS_RS11400

41. Palmitoyl-lipoteichoic acid synthesis n=24 unlinked D-alanine substituted (TECA3S160)
   24 D-alanine + 24 ATP + Palmitoyllipoteichoic acid (n=24), linked, unsubstituted → 24 AMP + 24 H2O + Palmitoyllipoteichoic acid (n=24), linked, D-alanine substituted + 24 Diphosphate  (cytosol)
   Genes: OGS_RS11400

42. Anteisopentadecanoyl-lipoteichoic acid synthesis n=24 unlinked D-alanine substituted (TECA3SAI15)
   Anteisopentadecanoyllipoteichoic acid (n=24), linked, unsubstituted + 24 D-alanine + 24 ATP → Anteisopentadecanoyllipoteichoic acid (n=24), linked, D-alanine substituted + 24 AMP + 24 H2O + 24 Diphosphate  (cytosol)
   Genes: OGS_RS11400

43. Isotetradecanoyl-lipoteichoic acid synthesis n=24 unlinked D-alanine substituted (TECA3SI14)
   24 D-alanine + 24 ATP + Isotetradecanoyllipoteichoic acid (n=24), linked, unsubstituted → 24 AMP + 24 H2O + Isotetradecanoyllipoteichoic acid (n=24), linked, D-alanine substituted + 24 Diphosphate  (cytosol)
   Genes: OGS_RS11400

44. Isopentadecanoyl-lipoteichoic acid synthesis n=24 unlinked D-alanine substituted (TECA3SI15)
   24 D-alanine + 24 ATP + Isopentadecanoyllipoteichoic acid (n=24), linked, unsubstituted → 24 AMP + 24 H2O + Isopentadecanoyllipoteichoic acid (n=24), linked, D-alanine substituted + 24 Diphosphate  (cytosol)
   Genes: OGS_RS11400

45. Isohexadecanoyl-lipoteichoic acid synthesis n=24 unlinked D-alanine substituted (TECA3SI16)
   24 D-alanine + 24 ATP + Isohexadecanoyllipoteichoic acid (n=24), linked, unsubstituted → 24 AMP + 24 H2O + Isohexadecanoyllipoteichoic acid (n=24), linked, D-alanine substituted + 24 Diphosphate  (cytosol)
   Genes: OGS_RS11400

46. myristoyl-lipoteichoic acid synthesis (n=24), linked, N-acetylglucosamine substituted (TECA5S140), EC 2.7.8.-
   Myristoyllipoteichoic acid (n=24), linked, unsubstituted + 24 UDP-N-acetyl-alpha-D-glucosamine(2-) ⇌ 24 H+ + Myristoyllipoteichoic acid (n=24), linked, N-acetyl-D-glucosamine + 24 UDP  (cytosol)
   Genes: OGS_RS11755

47. palmitoyl-lipoteichoic acid synthesis (n=24), linked, N-acetylglucosamine substituted (TECA5S160), EC 2.7.8.-
   Palmitoyllipoteichoic acid (n=24), linked, unsubstituted + 24 UDP-N-acetyl-alpha-D-glucosamine(2-) ⇌ 24 H+ + Palmitoyllipoteichoic acid (n=24), linked, N-acetyl-D-glucosamine + 24 UDP  (cytosol)
   Genes: OGS_RS11755

48. anteisopentadecanoyl-lipoteichoic acid synthesis (n=24), linked, N-acetylglucosamine substituted (TECA5SAI15), EC 2.7.8.-
   Anteisopentadecanoyllipoteichoic acid (n=24), linked, unsubstituted + 24 UDP-N-acetyl-alpha-D-glucosamine(2-) ⇌ Anteisopentadecanoyllipoteichoic acid (n=24), linked, N-acetyl-D-glucosamine + 24 H+ + 24 UDP  (cytosol)
   Genes: OGS_RS11755

49. isotetradecanoyl-lipoteichoic acid synthesis (n=24), linked, N-acetylglucosamine substituted (TECA5SI14), EC 2.7.8.-
   Isotetradecanoyllipoteichoic acid (n=24), linked, unsubstituted + 24 UDP-N-acetyl-alpha-D-glucosamine(2-) ⇌ 24 H+ + Isotetradecanoyllipoteichoic acid (n=24), linked, N-acetyl-D-glucosamine + 24 UDP  (cytosol)
   Genes: OGS_RS11755

50. isopentadecanoyl-lipoteichoic acid synthesis (n=24), linked, N-acetylglucosamine substituted (TECA5SI15), EC 2.7.8.-
   Isopentadecanoyllipoteichoic acid (n=24), linked, unsubstituted + 24 UDP-N-acetyl-alpha-D-glucosamine(2-) ⇌ 24 H+ + Isopentadecanoyllipoteichoic acid (n=24), linked, N-acetyl-D-glucosamine + 24 UDP  (cytosol)
   Genes: OGS_RS11755

51. isohexadecanoyl-lipoteichoic acid synthesis (n=24), linked, N-acetylglucosamine substituted (TECA5SI16), EC 2.7.8.-
   Isohexadecanoyllipoteichoic acid (n=24), linked, unsubstituted + 24 UDP-N-acetyl-alpha-D-glucosamine(2-) ⇌ 24 H+ + Isohexadecanoyllipoteichoic acid (n=24), linked, N-acetyl-D-glucosamine + 24 UDP  (cytosol)
   Genes: OGS_RS11755

52. UDP-N-acetylenolpyruvoylglucosamine reductase (UAPGR), EC 1.1.1.158
   H+ + NADPH + UDP-N-acetyl-3-O-(1-carboxyvinyl)-D-glucosamine → NADP+ + UDP-N-acetylmuramate  (cytosol)
   Genes: OGS_RS11060

53. UDP-N-acetylmuramoyl-L-alanine synthetase (UAMAS), EC 6.3.2.8
   L-alanine + ATP + UDP-N-acetylmuramate → ADP + H+ + phosphate + UDP-N-acetylmuramoyl-L-alanine  (cytosol)
   Genes: OGS_RS05630

54. UDP-N-acetylmuramoyl-L-alanyl-D-glutamate synthetase (UAMAGS), EC 6.3.2.9
   ATP + D-Glutamate + UDP-N-acetylmuramoyl-L-alanine → ADP + H+ + phosphate + UDP-N-acetylmuramoyl-L-alanyl-D-glutamate  (cytosol)
   Genes: OGS_RS11600

55. UDP-N-acetylmuramoyl-L-alanyl-D-glutamyl-meso-2,6-diaminopimelate synthetase (UAAGDS), EC 6.3.2.13
   meso-2,6-Diaminoheptanedioate + ATP + UDP-N-acetylmuramoyl-L-alanyl-D-glutamate → ADP + H+ + phosphate + UDP-N-acetylmuramoyl-L-alanyl-D-gamma-glutamyl-meso-2,6-diaminopimelate  (cytosol)

56. UDP-N-acetylmuramoyl-L-alanyl-D-glutamyl-meso-2,6-diaminopimeloyl-D-alanyl-D-alanine synthetase (UGMDDS), EC 6.3.2.15
   D-Alanyl-D-alanine + ATP + UDP-N-acetylmuramoyl-L-alanyl-D-gamma-glutamyl-meso-2,6-diaminopimelate → ADP + H+ + phosphate + UDP-N-acetylmuramoyl-L-alanyl-D-glutamyl-meso-2,6-diaminopimeloyl-D-alanyl-D-alanine  (cytosol)

57. Undecaprenyl diphosphate synthase (UDCPDPS), EC 2.5.1.31
   Farnesyl diphosphate + 8 Isopentenyl diphosphate → 8 Diphosphate + Undecaprenyl diphosphate  (cytosol)
   Genes: OGS_RS05095

Genes: OGS_RS11755, OGS_RS11400, OGS_RS11380, OGS_RS11385, OGS_RS11395, OGS_RS11390, 1138890.3.1482_5_4.peg, OGS_RS11220, OGS_RS07790, OGS_RS18415, OGS_RS11595, OGS_RS18980, OGS_RS06900, OGS_RS16150, 1138890.3.289_3.peg, 1138890.3.952_3.peg, OGS_RS11780, OGS_RS11810, OGS_RS04310, OGS_RS11805, OGS_RS11605, OGS_RS11600, OGS_RS05630, OGS_RS11060, OGS_RS07260, OGS_RS05095